One subsystem of Arnold2014_fum2_Cntl_Loopless_tpt1 (HAHerrmann/FluxSamplingCol0Fum2), a genome-scale metabolic model of Arabidopsis thaliana: 13 reactions and 7 genes.

1. Glu kinase, EC 2.7.2.11
   ATP + Glutamate => ADP + Glutamate 5-phosphate  (cytosol)
   Genes: P5CS1 or P5CS2 Closed in the default model.

2. GluSeA dehydrogenase, EC 1.2.1.41
   Glutamate 5-phosphate + NADPH => Orthophosphate + NADP+ + Glutamate 5-semialdehyde  (cytosol)
   Genes: P5CS2 or P5CS1 Closed in the default model.

3. spontaneous
   Glutamate 5-semialdehyde => H+, proton + H2O, water + 1-Pyrroline-5-carboxylate  (cytosol) Closed in the default model.

4. P5C reductase, EC 1.5.1.2
   H+, proton + 1-Pyrroline-5-carboxylate + NADH => Proline + NAD+  (cytosol)
   Genes: P5CR

5. Glu kinase, EC 2.7.2.11
   Glutamate + ATP => ADP + Glutamate 5-phosphate  (chloroplast)
   Genes: P5CS1 or P5CS2

6. GluSeA dehydrogenase, EC 1.2.1.41
   NADPH + Glutamate 5-phosphate + H+, proton => NADP+ + Glutamate 5-semialdehyde + Orthophosphate  (chloroplast)
   Genes: P5CS2 or P5CS1

7. spontaneous
   Glutamate 5-semialdehyde => 1-Pyrroline-5-carboxylate + H+, proton + H2O, water  (chloroplast)

8. Arginase_m, EC 3.5.3.1
   H2O, water + Arginine + H+, proton => Urea + Ornithine  (mitochondrion)
   Genes: ARGAH1 or ARGAH2

9. Orn aminotransferase, EC 2.6.1.13
   alpha-Ketoglutarate, 2-Oxoglutarate + Ornithine <=> Glutamate + Glutamate 5-semialdehyde  (mitochondrion)
   Genes: DELTA-OAT

10. spontaneous
   Glutamate 5-semialdehyde => H+, proton + H2O, water + 1-Pyrroline-5-carboxylate  (mitochondrion)

11. Urease_m, EC 3.5.1.5
   Urea + H2O, water + H+, proton => 2 Ammonia + CO2, carbon dioxide  (mitochondrion)
   Genes: URE

12. GluSeA dehydrogenase, EC 1.2.1.41
   H+, proton + Glutamate 5-phosphate + NADPH => Glutamate 5-semialdehyde + NADP+ + Orthophosphate  (mitochondrion)
   Genes: P5CS2 or P5CS1 Closed in the default model.

13. Glu kinase, EC 2.7.2.11
   Glutamate + ATP => ADP + Glutamate 5-phosphate  (mitochondrion)
   Genes: P5CS1 or P5CS2 Closed in the default model.

Subsystem: proline synthesis